Ubiquinone and other terpenoid-quinone biosynthesis in [Clostridium] methylpentosum (metagenomic species pangenome msp_0150c)
Subsystem of Gut microbiome atlas model msp_0150c, a genome-scale metabolic model of [Clostridium] methylpentosum (metagenomic species pangenome msp_0150c). It holds 15 reactions.
The model file names no subsystems; reactions are grouped by the subsystem or pathway that their identifiers have in BiGG, VMH, KEGG or MetaCyc, so a group may be only a fragment of its pathway.

1. L-Tyrosine:2-oxoglutarate aminotransferase (rxn00527), EC 2.6.1.1, 2.6.1.1, 2.6.1.9, 2.6.1.5, 2.6.1.57, 2.6.1.9
   2-Oxoglutarate + L-Tyrosine <-> L-Glutamate + p-hydroxyphenylpyruvate  (cytosol)

2. 4-Hydroxyphenylpyruvate:oxygen oxidoreductase (rxn01827), EC 1.13.11.27
   O2 + p-hydroxyphenylpyruvate -> CO2 + Homogentisate  (cytosol)

3. Chorismate hydroxymutase (rxn01258), EC 5.4.4.2, 5.4.99.6
   Chorismate <-> Isochorismate  (cytosol)

4. 2-succinyl-5-enolpyruvyl-6-hydroxy-3-cyclohexene-1-carboxylate (rxn11702), EC 2.2.1.9
   2-Oxoglutarate + H+ + Isochorismate -> CO2 + 2-Succinyl-5-enolpyruvyl-6-hydroxy-3-cyclohexene-1-carboxylate  (cytosol)

5. 2-succinyl-6-hydroxy-2,4-cyclohexadiene-1-carboxylate synthase (rxn11703), EC 4.2.99.20
   2-Succinyl-5-enolpyruvyl-6-hydroxy-3-cyclohexene-1-carboxylate -> Pyruvate + SHCHC  (cytosol)

6. Octaprenyl-hydroxybenzoate decarboxylase (rxn03393), EC 4.1.1.-
   H+ + 3-Octaprenyl-4-hydroxybenzoate -> CO2 + 2-Octaprenylphenol  (cytosol)

7. 2-octaprenyl-6-hydroxyphenol methylase (rxn03395), EC 2.1.1.64
   S-Adenosyl-L-methionine + 2-Octaprenyl-6-hydroxyphenol -> S-Adenosyl-homocysteine + H+ + 2-Octaprenyl-6-methoxyphenol  (cytosol)

8. 3-demethylubiquinone-9 3-o-methyltransferase (rxn11946), EC 2.1.1.64
   S-Adenosyl-L-methionine + 2-Octaprenyl-3-methyl-5-hydroxy-6-methoxy-1,4-benzoquinone <-> S-Adenosyl-homocysteine + Ubiquinone-8  (cytosol)

9. S-adenosyl-L-methionine:3-polyprenylcatechol 1-O-methyltransferase (rxn14029), EC 2.1.1.-
   S-Adenosyl-L-methionine + 3-Polyprenylcatechol <-> S-Adenosyl-homocysteine + 2-Polyprenyl-6-methoxyphenol  (cytosol)

10. rxn03397, EC 2.1.1.-
   S-Adenosyl-L-methionine + 2-Octaprenyl-6-methoxy-1,4-benzoquinone -> S-Adenosyl-homocysteine + H+ + 2-Octaprenyl-3-methyl-6-methoxy-1,4-benzoquinone  (cytosol)

11. rxn04674, EC 2.1.1.-
   S-Adenosyl-L-methionine + Demethylphylloquinone -> S-Adenosyl-homocysteine + H+ + Vitamin K1  (cytosol)

12. S-adenosyl-L-methionine:gamma-tocopherol 5-O-methyltransferase (rxn05004), EC 2.1.1.95
   S-Adenosyl-L-methionine + gamma-Tocopherol -> S-Adenosyl-homocysteine + H+ + Vitamin E  (cytosol)

13. s-adenosylmethione:2-demethylmenaquinol methyltransferase (rxn06831), EC 2.1.1.-
   S-Adenosyl-L-methionine + H+ + 2dmmq7 -> S-Adenosyl-homocysteine + mql7  (cytosol)

14. rxn07335, EC 2.1.1.95
   S-Adenosyl-L-methionine + delta-Tocopherol -> S-Adenosyl-homocysteine + H+ + beta-Tocopherol  (cytosol)

15. rxn11642, EC 4.1.1.-
   CO2 + 2-Polyprenylphenol <-> H+ + 4-Hydroxy-3-polyprenylbenzoate  (cytosol)